One subsystem of Path2Models BMID000000141375, a genome-scale metabolic model of Yersinia pestis bv. Antiqua (strain Nepal516): 1 reaction and 1 gene.
The model assigns no subsystems; reactions are grouped by the KEGG pathway of their KEGG reaction, so a group may be only a fragment of its pathway. Arrows are two-way because the pipeline did not curate directions.

1. (1S,2R)-1-C-(indol-3-yl)glycerol 3-phosphate D-glyceraldehyde-3-phosphate-lyase, EC 4.1.2.8, 4.2.1.20
   indole + D-glyceraldehyde 3-phosphate <=> (1S,2R)-1-C-(indol-3-yl)glycerol 3-phosphate(2-)  (intracellular)
   Genes: YPN_1672

Subsystem: Benzoxazinoid biosynthesis